28133.90 (emmamglass/PATHGENN): One carbon pool by folate
Organism: Prevotella nigrescens
15 reactions and 10 genes.
The model file names no subsystems; reactions are grouped by the subsystem or pathway that their identifiers have in BiGG, VMH, KEGG or MetaCyc, so a group may be only a fragment of its pathway.
Gene identifiers with a prefix, such as pit:PIN17_A1822, appear to be sequence matches in KEGG and can belong to other species.

reaction | equation | compartment | EC | gene rule | PMID
rxn02283_c: 5-Formyltetrahydrofolate:L-glutamate N-formiminotransferase | 5-Formyltetrahydrofolate + L-Glutamate => N-Formyl-L-glutamate + H+ + Tetrahydrofolate | cytosol | 2.1.2.5 | pit:PIN17_A1822 | -
rxn31923_c: Formate--Tetrahydrofolate Ligase | ATP + Formate + Tetrahydrofolate <=> ADP + Phosphate + 10-Formyltetrahydrofolate | cytosol | 6.3.4.3 | pit:PIN17_A0100 | -
rxn35246_c: Methenyltetrahydrofolate Cyclohydrolase | 10-Formyltetrahydrofolate + H+ <=> 5-10-Methenyltetrahydrofolate + H2O | cytosol | 3.5.4.9 | pit:PIN17_A1367 | -
rxn32777_c: Methylenetetrahydrofolate Dehydrogenase (Nadp+) | NADPH + 5-10-Methenyltetrahydrofolate <=> NADP + 5-10-Methylenetetrahydrofolate | cytosol | 1.5.1.5 | pit:PIN17_A1367 | -
rxn01654_c: 5-Formiminotetrahydrofolate ammonia-lyase (cyclizing) | 5-Formiminotetrahydrofolate + 2 H+ <=> NH3 + 5-10-Methenyltetrahydrofolate | cytosol | 4.3.1.4 | pit:PIN17_A1822 | -
rxn35343_c: N2-Formyl-N1-(5-phospho-D-ribosyl)glycinamide formyltransferase | N-Formyl-GAR + 2 H+ + Tetrahydrofolate <=> GAR + H2O + 5-10-Methenyltetrahydrofolate | cytosol | 2.1.2.2 | pit:PIN17_A1124 | -
rxn30128_c: 10-Formyltetrahydrofolate:L-methionyl-tRNA N-formyltransferase | L-Methionyl-tRNA + 10-Formyltetrahydrofolate <=> N-Formylmethionyl-tRNA + H+ + Tetrahydrofolate | cytosol | 2.1.2.9 | pit:PIN17_A1564 or thef:E1B22_08265 | -
rxn12649_c: 5,6,7,8-Tetrahydrofolate:Nadp+ Oxidoreductase | Folate + 2 NADPH + 2 H+ <=> 2 NADP + Tetrahydrofolate | cytosol | 1.5.1.3 | pit:PIN17_A1506 | -
rxn30104_c: 5,6,7,8-tetrahydrofolate:NADP+ oxidoreductase | NADP + Tetrahydrofolate <=> NADPH + H+ + Dihydrofolate | cytosol | 1.5.1.3 | pit:PIN17_A1506 | -
rxn01601_c: Dihydrofolate:NAD+ oxidoreductase | Dihydrofolate + NAD <=> NADH + H+ + Folate | cytosol | 1.5.1.3 | pit:PIN17_A1506 | -
rxn14120_c: 5,6,7,8-Tetrahydrofolate:NAD+ oxidoreductase | 2 NAD + Tetrahydrofolate <=> 2 NADH + 2 H+ + Folate | cytosol | 1.5.1.3 | pit:PIN17_A1506 | -
rxn01602_c: Dihydrofolate:NADP+ oxidoreductase | NADP + Dihydrofolate <=> NADPH + H+ + Folate | cytosol | 1.5.1.3 | pit:PIN17_A1506 | -
rxn32434_c: 5,6,7,8-Tetrahydrofolate:NAD+ oxidoreductase | NADH + H+ + Dihydrofolate <=> NAD + Tetrahydrofolate | cytosol | 1.5.1.3 | pit:PIN17_A1506 | -
rxn32228_c: 5-Formyltetrahydrofolate Cyclo-Ligase | ATP + 5-Formyltetrahydrofolate => ADP + Phosphate + 5-10-Methenyltetrahydrofolate | cytosol | 6.3.3.2 | lpil:LIP_0154 or pit:PIN17_A1311 | -
rxn24149_c: RXN-6321 | H+ + 5-Formyltetrahydrofolate => H2O + 5-10-Methenyltetrahydrofolate | cytosol | 2.1.2.10 | pit:PIN17_A1426 | -